One subsystem of Model Exported from COBRA Toolbox (emilpaulitz/PCM), a genome-scale metabolic model of an organism or community that the file does not name: 9 reactions and 5 genes.

1. FGAM_L-glutamate amido-ligase, EC 6.3.5.3
   H2O, water + Adenosine 5-triphosphate + Glutamine + 5-phosphoribosyl-formylglycinamide => Adenosine 5-diphosphate + Orthophosphate + Glutamate + H+, proton + 5-phosphoribosyl-N-formyl glycineamidine  (chloroplast)

2. 5-phosphoribosylamine:diphosphate phospho-alpha-D-ribosyltransferase (glutamate-amidating), EC 2.4.2.14
   Diphosphate, Pyrophosphate + Glutamate + 5-phospho-beta-D-ribosylaminium => H2O, water + Glutamine + 5-Phosphoribosyl 1-pyrophosphate  (chloroplast)
   Genes: ATAre_2_2G16700

3. 5-phosphoribosylamine:diphosphate phospho-alpha-D-ribosyltransferase (glutamate-amidating) (reversible), EC 2.4.2.14
   H2O, water + Glutamine + 5-Phosphoribosyl 1-pyrophosphate => Diphosphate, Pyrophosphate + Glutamate + 5-phospho-beta-D-ribosylaminium  (chloroplast)
   Genes: ATAre_2_2G16700

4. 5-phosphoribosylamine:diphosphate phospho-alpha-D-ribosyltransferase (glutamate-amidating), EC 2.4.2.14
   Diphosphate, Pyrophosphate + Glutamate + 5-phospho-beta-D-ribosylaminium => H2O, water + Glutamine + 5-Phosphoribosyl 1-pyrophosphate  (chloroplast)
   Genes: ATAre_2_4G41690

5. 5-phosphoribosylamine:diphosphate phospho-alpha-D-ribosyltransferase (glutamate-amidating) (reversible), EC 2.4.2.14
   H2O, water + Glutamine + 5-Phosphoribosyl 1-pyrophosphate => Diphosphate, Pyrophosphate + Glutamate + 5-phospho-beta-D-ribosylaminium  (chloroplast)
   Genes: ATAre_2_4G41690

6. 5-phosphoribosylamine:diphosphate phospho-alpha-D-ribosyltransferase (glutamate-amidating), EC 2.4.2.14
   Diphosphate, Pyrophosphate + Glutamate + 5-phospho-beta-D-ribosylaminium => H2O, water + Glutamine + 5-Phosphoribosyl 1-pyrophosphate  (chloroplast)
   Genes: ATAre_2_4G45700

7. 5-phosphoribosylamine:diphosphate phospho-alpha-D-ribosyltransferase (glutamate-amidating) (reversible), EC 2.4.2.14
   H2O, water + Glutamine + 5-Phosphoribosyl 1-pyrophosphate => Diphosphate, Pyrophosphate + Glutamate + 5-phospho-beta-D-ribosylaminium  (chloroplast)
   Genes: ATAre_2_4G45700

8. PRAM_GAR lygase, EC 6.3.4.13
   Adenosine 5-triphosphate + Glycine + 5-phospho-beta-D-ribosylaminium => Adenosine 5-diphosphate + Orthophosphate + H+, proton + 5-phosphoribosylglycineamide  (chloroplast)
   Genes: ATAre_2_1G18620

9. 2-Formamido-5-phospo-ribosyl acetamide cyclo-ligase, EC 6.3.3.1
   Adenosine 5-triphosphate + 5-phosphoribosyl-N-formyl glycineamidine => Adenosine 5-diphosphate + Orthophosphate + H+, proton + 5-Aminoimidazole ribonucleotide  (chloroplast)
   Genes: ATAre_2_3G50190

Genes: ATAre_2_3G50190, ATAre_2_1G18620, ATAre_2_2G16700, ATAre_2_4G41690, ATAre_2_4G45700

Subsystem: MetaCyc:5-aminoimidazole ribonucleotide biosynthesis I